Folate biosynthesis in Serratia marcescens
Subsystem of Serratia_marcescens_subsp__marcescens_ATCC_13880_SEED_model (auz107/DS_Lab), a genome-scale metabolic model of Serratia marcescens. It holds 16 reactions and 14 genes.
The model file names no subsystems; reactions are grouped by the subsystem or pathway that their identifiers have in BiGG, VMH, KEGG or MetaCyc, so a group may be only a fragment of its pathway.

reaction | equation | compartment | EC | gene rule | PMID
rxn00302_c0: GTP 7,8-8,9-dihydrolase | H2O + GTP → Formamidopyrimidine nucleoside triphosphate | cytosol_0 | 3.5.4.16 | kb|g.242798.CDS.4551 or kb|g.242798.CDS.3306 | -
rxn03419_c0: Formamidopyrimidine nucleoside triphosphate 7,8-8,9-dihydrolase | H2O + Formamidopyrimidine nucleoside triphosphate ⇌ H+ + 2,5-Diaminopyrimidine nucleoside triphosphate + Formate | cytosol_0 | 3.5.4.16 | kb|g.242798.CDS.4551 or kb|g.242798.CDS.3306 | -
rxn03421_c0: GTP 7,8-8,9-dihydrolase | 2,5-Diaminopyrimidine nucleoside triphosphate ⇌ 2,5-Diamino-6-(5'-triphosphoryl-3',4'-trihydroxy-2'-oxopentyl)- amino-4-oxopyrimidine | cytosol_0 | 6.-.-.- | kb|g.242798.CDS.4551 or kb|g.242798.CDS.3306 | -
rxn03174_c0: 2-Amino-4-hydroxy-6-(erythro-1,2,3-trihydroxypropyl) | 2,5-Diamino-6-(5'-triphosphoryl-3',4'-trihydroxy-2'-oxopentyl)- amino-4-oxopyrimidine → H2O + 7,8-Dihydroneopterin 3'-triphosphate | cytosol_0 | 3.5.4.16 | kb|g.242798.CDS.4551 or kb|g.242798.CDS.3306 | -
rxn03173_c0: Dihydroneopterin triphosphate pyrophosphatase | H2O + 7,8-Dihydroneopterin 3'-triphosphate → PPi + Dihydroneopterin phosphate | cytosol_0 | 3.6.1.- | kb|g.242798.CDS.3609 | -
rxn03167_c0: 2-Amino-4-hydroxy-6-(erythro-1,2,3-trihydroxypropyl) | 3 H2O + 7,8-Dihydroneopterin 3'-triphosphate → 3 H+ + 3 Phosphate + Dihydroneopterin | cytosol_0 | 3.1.3.1 | kb|g.242798.CDS.1142 or kb|g.242798.CDS.4512 | -
rxn02504_c0: 2-Amino-4-hydroxy-6-(D-erythro-1,2,3-trihydroxypropyl)-7,8- | Dihydroneopterin ⇌ 6-hydroxymethyl dihydropterin + Glycolaldehyde | cytosol_0 | 4.1.2.25 | kb|g.242798.CDS.1640 | -
rxn02200_c0: 2-Amino-4-hydroxy-6-hydroxymethyl-7,8-dihydropteridine:4- | 6-hydroxymethyl dihydropterin + ABEE ⇌ Dihydropteroate + H2O | cytosol_0 | 2.5.1.15 | kb|g.242798.CDS.755 | -
rxn01603_c0: 7,8-dihydropteroate:L-glutamate ligase (ADP-forming) | Dihydropteroate + ATP + L-Glutamate → H+ + Dihydrofolate + Phosphate + ADP | cytosol_0 | 6.3.2.17 | kb|g.242798.CDS.2255 and kb|g.242798.CDS.2255 | -
rxn02503_c0: ATP:2-amino-4-hydroxy-6-hydroxymethyl-7,8-dihydropteridine | 6-hydroxymethyl dihydropterin + ATP ⇌ AMP + 2-Amino-4-hydroxy-6-hydroxymethyl-7-8-dihydropteridinediphosphate | cytosol_0 | 2.7.6.3 | kb|g.242798.CDS.1910 | -
rxn02201_c0: 2-Amino-4-hydroxy-6-hydroxymethyl-7,8-dihydropteridine- | 2-Amino-4-hydroxy-6-hydroxymethyl-7-8-dihydropteridinediphosphate + ABEE → Dihydropteroate + PPi | cytosol_0 | 2.5.1.15 | kb|g.242798.CDS.755 | -
rxn01313_c0: NADH:6,7-dihydropteridine oxidoreductase | H+ + Dihydrobiopterin + NADH ⇌ Tetrahydrobiopterin + NAD | cytosol_0 | 1.5.1.34 | kb|g.242798.CDS.3814 | -
rxn01314_c0: NADPH:6,7-dihydropteridine oxidoreductase | H+ + Dihydrobiopterin + NADPH ⇌ NADP + Tetrahydrobiopterin | cytosol_0 | 1.5.1.34 | kb|g.242798.CDS.3814 | -
rxn01257_c0: chorismate:L-glutamine aminotransferase | L-Glutamine + Chorismate ⇌ ADC + L-Glutamate | cytosol_0 | 2.6.1.85 | kb|g.242798.CDS.2332 or kb|g.242798.CDS.1325 or kb|g.242798.CDS.3207 | -
rxn00689_c0: Tetrahydrofolate:L-glutamate gamma-ligase (ADP-forming) | ATP + Tetrahydrofolate + L-Glutamate → H+ + Phosphate + THF-L-glutamate + ADP | cytosol_0 | 6.3.2.17 | kb|g.242798.CDS.2255 and kb|g.242798.CDS.2255 | -
rxn03841_c0: 4-amino-4-deoxychorismate pyruvate-lyase | ADC → H+ + Pyruvate + ABEE | cytosol_0 | 4.1.3.38 | kb|g.242798.CDS.3277 | -

Genes: kb|g.242798.CDS.4551, kb|g.242798.CDS.3306, kb|g.242798.CDS.3277, kb|g.242798.CDS.2255, kb|g.242798.CDS.755, kb|g.242798.CDS.3814, kb|g.242798.CDS.1640, kb|g.242798.CDS.1910, kb|g.242798.CDS.3609, kb|g.242798.CDS.2332, kb|g.242798.CDS.1325, kb|g.242798.CDS.3207, kb|g.242798.CDS.1142, kb|g.242798.CDS.4512